One subsystem of B_wexlerae (DriesClose/Validation-PaRMMoSaHN), a genome-scale metabolic model of an organism or community that the file does not name: 31 reactions and 32 genes.

- H2O + ATP -> Phosphate + H+ + ADP in the cytosol. ATP phosphohydrolase (protein-secreting) (EC 7.1.2.2, 3.6.3.14), encoded by ((KMAKEL_06600 or KMAKEL_11590) and (KMAKEL_06610 or KMAKEL_09005 or KMAKEL_11580)) or KMAKEL_00360 or KMAKEL_00365 or KMAKEL_01785 or KMAKEL_03635 or KMAKEL_03825 or KMAKEL_05075 or KMAKEL_05205 or KMAKEL_10605 or KMAKEL_10610 or KMAKEL_11285 or KMAKEL_11385 or KMAKEL_12725 or KMAKEL_14050 or KMAKEL_14275 or KMAKEL_14280 or KMAKEL_17835 or KMAKEL_17840 or KMAKEL_17950 or KMAKEL_18135 or KMAKEL_18150 or KMAKEL_18790 or KMAKEL_18795 or KMAKEL_19670. KEGG R00086; MetaNetX MNXR96131.
- H2O + NAD -> 2 H+ + AMP + Nicotinamide ribonucleotide in the cytosol. NAD+ phosphohydrolase (EC 3.6.1.23, 3.6.1.9, 3.6.1.19), encoded by KMAKEL_02120. KEGG R00103; MetaNetX MNXR101861.
- ATP + 2'-Deoxy-5-hydroxymethylcytidine-5'-diphosphate <-> ADP + 2'-Deoxy-5-hydroxymethylcytidine-5'-triphosphate in the cytosol. ATP:2'-deoxy-5-hydroxymethylcytidine-5'-diphosphate phosphotransferase (EC 2.7.4.6), encoded by KMAKEL_14685. KEGG R00139; MetaNetX MNXR106405.
- ATP + UDP <-> ADP + UTP in the cytosol. ATP:UDP phosphotransferase (EC 2.7.4.6), encoded by KMAKEL_14685. KEGG R00156; MetaNetX MNXR101935.
- H2O + UTP -> PPi + 2 H+ + UMP in the cytosol. Uridine triphosphate pyrophosphohydrolase (EC 3.6.1.23, 3.6.1.9, 3.6.1.19), encoded by KMAKEL_02120. KEGG R00662; MetaNetX MNXR102055.
- H2O + FAD -> 2 H+ + AMP + FMN in the cytosol. FAD nucleotidohydrolase (EC 3.6.1.23, 3.6.1.9, 3.6.1.19), encoded by KMAKEL_02120. KEGG R00160; MetaNetX MNXR99209.
- 5-10-Methylenetetrahydrofolate + dUMP + FMNH2 <-> H+ + FMN + Tetrahydrofolate + dTMP in the cytosol. TMDSf (EC 2.1.1.45), encoded by KMAKEL_03085.
- H+ + ATP + dTMP <-> ADP + dTDP in the cytosol. ATP:dTMP phosphotransferase (EC 2.7.4.13, 2.7.4.12), encoded by KMAKEL_00245. KEGG R02094; MetaNetX MNXR97804.
- ATP + dTDP <-> ADP + TTP in the cytosol. ATP:dTDP phosphotransferase (EC 2.7.4.6), encoded by KMAKEL_14685. KEGG R02093; MetaNetX MNXR101937.
- H2O + UDP-glucose -> 2 H+ + UMP + Glucose-1-phosphate in the cytosol. UDP-glucose glucophosphohydrolase (EC 3.6.1.23, 3.6.1.9, 3.6.1.19), encoded by KMAKEL_02120. MetaNetX MNXR105070.
- ATP + GDP <-> ADP + GTP in the cytosol. ATP:GDP phosphotransferase (EC 2.7.4.6), encoded by KMAKEL_14685. KEGG R00330; MetaNetX MNXR96119.
- ATP + NDP <-> ADP + NTP in the cytosol. ATP:nucleoside-diphosphate phosphotransferase (EC 2.7.4.6), encoded by KMAKEL_14685. KEGG R00331; MetaNetX MNXR106478.
- H2O + GTP -> PPi + 2 H+ + GMP in the cytosol. GTP diphosphohydrolase (diphosphate-forming) (EC 3.6.1.23, 3.6.1.9, 3.6.1.19), encoded by KMAKEL_02120. KEGG R00426; MetaNetX MNXR102052.
- H2O + 3-phosphoadenylylsulfate -> 2 H+ + Adenosine 3-5-bisphosphate + Sulfate in the cytosol. 3'-phosphoadenylyl-sulfate sulfohydrolase (EC 3.6.1.23, 3.6.1.9, 3.6.1.19), encoded by KMAKEL_02120. KEGG R00507; MetaNetX MNXR102378.
- ATP + CDP <-> ADP + CTP in the cytosol. ATP:CDP phosphotransferase (EC 2.7.4.6), encoded by KMAKEL_14685. KEGG R00570; MetaNetX MNXR101936.
- ATP + IDP <-> ADP + ITP in the cytosol. ATP:IDP phosphotransferase (EC 2.7.4.6), encoded by KMAKEL_14685. KEGG R00722; MetaNetX MNXR101941.
- H2O + ITP -> PPi + 2 H+ + IMP in the cytosol. Inosine 5'-triphosphate pyrophosphohydrolase (EC 3.6.1.23, 3.6.1.9, 3.6.1.19), encoded by KMAKEL_02120. KEGG R00720; MetaNetX MNXR102056.
- ATP + dADP <-> ADP + dATP in the cytosol. ATP:dADP phosphotransferase (EC 2.7.4.6), encoded by KMAKEL_14685. KEGG R01137; MetaNetX MNXR101940.
- ATP + dGDP <-> ADP + dGTP in the cytosol. ATP:dGDP phosphotransferase (EC 2.7.4.6), encoded by KMAKEL_14685. KEGG R01857; MetaNetX MNXR96118.
- H2O + dGTP -> PPi + 2 H+ + dGMP in the cytosol. 2'-Deoxyguanosine 5'-triphosphate diphosphohydrolase (EC 3.6.1.23, 3.6.1.9, 3.6.1.19), encoded by KMAKEL_02120. KEGG R01855; MetaNetX MNXR102049.
- ATP + dCDP <-> ADP + dCTP in the cytosol. ATP:dCDP phosphotransferase (EC 2.7.4.6), encoded by KMAKEL_14685. KEGG R02326; MetaNetX MNXR101939.
- ATP + dUDP <-> ADP + dUTP in the cytosol. ATP:dUDP phosphotransferase (EC 2.7.4.6), encoded by KMAKEL_14685. KEGG R02331; MetaNetX MNXR101938.
- H2O + dUTP -> PPi + 2 H+ + dUMP in the cytosol. dUTP nucleotidohydrolase (EC 3.6.1.23, 3.6.1.9, 3.6.1.19), encoded by KMAKEL_02120. KEGG R02100; MetaNetX MNXR97822.
- 5-10-Methylenetetrahydrofolate + dUMP -> Dihydrofolate + dTMP in the cytosol. 5,10-Methylenetetrahydrofolate:dUMP C-methyltransferase (EC 2.1.1.45), encoded by KMAKEL_03085. KEGG R02101; MetaNetX MNXR104889.
- H2O + XTP -> PPi + 2 H+ + XMP in the cytosol. XTP pyrophosphohydrolase (EC 3.6.1.23, 3.6.1.9, 3.6.1.19), encoded by KMAKEL_02120. KEGG R02720; MetaNetX MNXR102051.
- H2O + Deamido-NAD -> 2 H+ + AMP + Nicotinate ribonucleotide in the cytosol. Deamino-NAD+ nucleotidohydrolase (EC 3.6.1.23, 3.6.1.9, 3.6.1.19), encoded by KMAKEL_02120. KEGG R03004; MetaNetX MNXR97624.
- H2O + Dephospho-CoA -> 2 H+ + AMP + Phosphopantetheine in the cytosol. Dephospho-CoA nucleotidohydrolase (EC 3.6.1.23, 3.6.1.9, 3.6.1.19), encoded by KMAKEL_02120. KEGG R03036; MetaNetX MNXR97763.
- ATP + dIDP <-> ADP + dITP in the cytosol. ATP:dIDP phosphotransferase (EC 2.7.4.6), encoded by KMAKEL_14685. KEGG R03530; MetaNetX MNXR101934.
- H2O + dITP -> PPi + 2 H+ + dIMP in the cytosol. 2'-Deoxyinosine-5'-triphosphate pyrophosphohydrolase (EC 3.6.1.23, 3.6.1.9, 3.6.1.19), encoded by KMAKEL_02120. KEGG R03531; MetaNetX MNXR102050.
- H2O + Dinucleotide -> 2 Mononucleotide in the cytosol. Dinucleotide nucleotidohydrolase (EC 3.6.1.23, 3.6.1.9, 3.6.1.19), encoded by KMAKEL_02120. KEGG R00056; MetaNetX MNXR106363.
- H2O + 6-Thioinosine-5'-triphosphate -> PPi + H+ + 6-Thioinosine 5'-monophosphate in the cytosol. inosine triphosphate pyrophosphatase (EC 3.6.1.23, 3.6.1.9, 3.6.1.19), encoded by KMAKEL_02120. KEGG R08243; MetaNetX MNXR111800.

Genes: KMAKEL_06600, KMAKEL_11590, KMAKEL_06610, KMAKEL_09005, KMAKEL_11580, KMAKEL_00360, KMAKEL_00365, KMAKEL_01785, KMAKEL_03635, KMAKEL_03825, KMAKEL_05075, KMAKEL_05205, KMAKEL_10605, KMAKEL_10610, KMAKEL_11285, KMAKEL_11385, KMAKEL_12725, KMAKEL_14050, KMAKEL_14275, KMAKEL_14280, KMAKEL_17835, KMAKEL_17840, KMAKEL_17950, KMAKEL_18135, KMAKEL_18150, KMAKEL_18790, KMAKEL_18795, KMAKEL_19670, KMAKEL_02120, KMAKEL_14685, KMAKEL_00245, KMAKEL_03085

Subsystem: pyrimidine deoxyribonucleotides de novo biosynthesis I